# Metabolic pathways - Paenarthrobacter sp. YJN-D (part 2 of 7)
KEGG pathway payn01100
Organism: Paenarthrobacter sp. YJN-D (Prokaryotes > Bacteria > Actinomycetota > Paenarthrobacter)
The steps and any description are KEGG's general ones. This genome's genes are matched to them by orthology.
Only part of this genome's gene assignments is listed here.

UDP-MurNAc biosynthesis, Fru-6P => UDP-MurNAc (module M00995, complete in this genome)
1. D-Fructose 6-phosphate <=> D-Glucosamine 6-phosphate. L-Glutamine + D-Fructose 6-phosphate <=> L-Glutamate + D-Glucosamine 6-phosphate (R00768, EC 2.6.1.16). Catalysed by glutamine---fructose-6-phosphate transaminase (isomerizing): glmS (HMI60_14040).
2. D-Glucosamine 6-phosphate <=> alpha-D-Glucosamine 1-phosphate. alpha-D-Glucosamine 1-phosphate <=> D-Glucosamine 6-phosphate (R02060, EC 5.4.2.10). Catalysed by phosphoglucosamine mutase: HMI60_14055.
3. alpha-D-Glucosamine 1-phosphate <=> N-Acetyl-alpha-D-glucosamine 1-phosphate. Acetyl-CoA + alpha-D-Glucosamine 1-phosphate <=> CoA + N-Acetyl-alpha-D-glucosamine 1-phosphate (R05332, EC 2.3.1.157). Catalysed by bifunctional UDP-N-acetylglucosamine pyrophosphorylase / glucosamine-1-phosphate N-acetyltransferase: glmU (HMI60_10555).
4. N-Acetyl-alpha-D-glucosamine 1-phosphate <=> UDP-N-acetyl-alpha-D-glucosamine. UTP + N-Acetyl-alpha-D-glucosamine 1-phosphate <=> Diphosphate + UDP-N-acetyl-alpha-D-glucosamine (R00416, EC 2.7.7.23). Catalysed by bifunctional UDP-N-acetylglucosamine pyrophosphorylase / glucosamine-1-phosphate N-acetyltransferase: glmU.
5. UDP-N-acetyl-alpha-D-glucosamine <=> UDP-N-acetyl-3-(1-carboxyvinyl)-D-glucosamine. Phosphoenolpyruvate + UDP-N-acetyl-alpha-D-glucosamine <=> UDP-N-acetyl-3-(1-carboxyvinyl)-D-glucosamine + Orthophosphate (R00660, EC 2.5.1.7). Catalysed by UDP-N-acetylglucosamine 1-carboxyvinyltransferase: murA (HMI60_04855), HMI60_17725.
6. UDP-N-acetyl-3-(1-carboxyvinyl)-D-glucosamine <=> UDP-N-acetylmuramate. UDP-N-acetylmuramate + NAD+ <=> UDP-N-acetyl-3-(1-carboxyvinyl)-D-glucosamine + NADH + H+ (R03191, EC 1.3.1.98). Catalysed by UDP-N-acetylmuramate dehydrogenase: HMI60_14545. Alternatively: UDP-N-acetylmuramate + NADP+ <=> UDP-N-acetyl-3-(1-carboxyvinyl)-D-glucosamine + NADPH + H+ (R03192, EC 1.3.1.98). Catalysed by UDP-N-acetylmuramate dehydrogenase: HMI60_14545.

Methylcitrate cycle (module M00982, complete in this genome)
1. Oxaloacetate + Propanoyl-CoA <=> 2-Methylcitrate. 2-Methylcitrate + CoA <=> Propanoyl-CoA + Oxaloacetate + H2O (R00931, EC 2.3.3.5). Catalysed by 2-methylcitrate synthase: HMI60_00930.
2. 2-Methylcitrate <=> 2-Methyl-trans-aconitate. Reaction R11263.
3. 2-Methyl-trans-aconitate <=> (Z)-But-2-ene-1,2,3-tricarboxylate. Reaction R11264.
  Alternative to steps 2-3: 2-Methylcitrate <=> (Z)-But-2-ene-1,2,3-tricarboxylate. 2-Methylcitrate <=> (Z)-But-2-ene-1,2,3-tricarboxylate + H2O (R04424, EC 4.2.1.79). Catalysed by 2-methylcitrate dehydratase: HMI60_00940.
4. (Z)-But-2-ene-1,2,3-tricarboxylate <=> (2S,3R)-3-Hydroxybutane-1,2,3-tricarboxylate. (2S,3R)-3-Hydroxybutane-1,2,3-tricarboxylate <=> (Z)-But-2-ene-1,2,3-tricarboxylate + H2O (R04425, EC 4.2.1.99). Catalysed by aconitate hydratase A / 2-methylisocitrate dehydratase: HMI60_01560.
5. (2S,3R)-3-Hydroxybutane-1,2,3-tricarboxylate <=> Succinate. (2S,3R)-3-Hydroxybutane-1,2,3-tricarboxylate <=> Pyruvate + Succinate (R00409, EC 4.1.3.30). Catalysed by isocitrate/methylisocitrate lyase: aceA (HMI60_07430); methylisocitrate lyase: prpB (HMI60_00935).
6. Succinate <=> Fumarate. Reaction R02164 (HMI60_10065, HMI60_10060, sdhC), as in step 8 of module M00009.
7. Fumarate <=> (S)-Malate. Reaction R01082 (HMI60_10360), as in step 9 of module M00009.
8. (S)-Malate <=> Oxaloacetate. Reaction R00361 (HMI60_12115), as in step 10 of module M00009.

Shikimate pathway, phosphoenolpyruvate + erythrose-4P => chorismate (module M00022, complete in this genome)
1. Phosphoenolpyruvate + D-Erythrose 4-phosphate <=> 2-Dehydro-3-deoxy-D-arabino-heptonate 7-phosphate. Phosphoenolpyruvate + D-Erythrose 4-phosphate + H2O <=> 2-Dehydro-3-deoxy-D-arabino-heptonate 7-phosphate + Orthophosphate (R01826, EC 2.5.1.54). Catalysed by 3-deoxy-7-phosphoheptulonate synthase: HMI60_01120, HMI60_15855.
2. 2-Dehydro-3-deoxy-D-arabino-heptonate 7-phosphate <=> 3-Dehydroquinate. 2-Dehydro-3-deoxy-D-arabino-heptonate 7-phosphate <=> 3-Dehydroquinate + Orthophosphate (R03083, EC 4.2.3.4). Catalysed by 3-dehydroquinate synthase: HMI60_03835.
3. 3-Dehydroquinate <=> 3-Dehydroshikimate. 3-Dehydroquinate <=> 3-Dehydroshikimate + H2O (R03084, EC 4.2.1.10). Catalysed by 3-dehydroquinate dehydratase II: aroQ (HMI60_16170).
4. 3-Dehydroshikimate <=> Shikimate. Reaction R02413.
5. Shikimate <=> Shikimate 3-phosphate. ATP + Shikimate <=> ADP + Shikimate 3-phosphate (R02412, EC 2.7.1.71). Catalysed by shikimate kinase: HMI60_03840.
6. Shikimate 3-phosphate <=> 5-O-(1-Carboxyvinyl)-3-phosphoshikimate. Phosphoenolpyruvate + Shikimate 3-phosphate <=> Orthophosphate + 5-O-(1-Carboxyvinyl)-3-phosphoshikimate (R03460, EC 2.5.1.19). Catalysed by 3-phosphoshikimate 1-carboxyvinyltransferase: aroA (HMI60_12735).
7. 5-O-(1-Carboxyvinyl)-3-phosphoshikimate <=> Chorismate. 5-O-(1-Carboxyvinyl)-3-phosphoshikimate <=> Chorismate + Orthophosphate (R01714, EC 4.2.3.5). Catalysed by chorismate synthase: aroC (HMI60_03845).

Threonine biosynthesis, aspartate => homoserine => threonine (module M00018, complete in this genome)
1. L-Aspartate <=> 4-Phospho-L-aspartate. Reaction R00480 (HMI60_07090), as in step 1 of module M00016.
2. 4-Phospho-L-aspartate <=> L-Aspartate 4-semialdehyde. Reaction R02291 (asd), as in step 2 of module M00016.
3. L-Aspartate 4-semialdehyde <=> L-Homoserine. L-Homoserine + NAD+ <=> L-Aspartate 4-semialdehyde + NADH + H+ (R01773, EC 1.1.1.3). Catalysed by homoserine dehydrogenase: HMI60_02380, HMI60_12575. Alternatively: L-Homoserine + NADP+ <=> L-Aspartate 4-semialdehyde + NADPH + H+ (R01775, EC 1.1.1.3). Catalysed by homoserine dehydrogenase: HMI60_02380, HMI60_12575.
4. L-Homoserine <=> O-Phospho-L-homoserine. ATP + L-Homoserine <=> ADP + O-Phospho-L-homoserine (R01771, EC 2.7.1.39). Catalysed by homoserine kinase: HMI60_12565.
5. O-Phospho-L-homoserine <=> L-Threonine. O-Phospho-L-homoserine + H2O <=> L-Threonine + Orthophosphate (R01466, EC 4.2.3.1). Catalysed by threonine synthase: HMI60_12570.

Pyrimidine deoxyribonucleotide biosynthesis, UDP => dTTP (module M00938, complete in this genome)
1. UDP <=> dUDP. Reaction R02018 (nrdE, nrdF), as in step 7 of module M00053.
2. dUDP <=> dUTP. Reaction R02331 (ndk), as in step 8 of module M00053.
3. dUTP <=> dUMP. dUTP + H2O <=> dUMP + Diphosphate (R02100, EC 3.6.1.23). Catalysed by dUTP diphosphatase: dut (HMI60_01520).
4. dUMP <=> dTMP. dUMP + 5,10-Methylenetetrahydrofolate <=> Dihydrofolate + dTMP (R02101, EC 2.1.1.45). Catalysed by thymidylate synthase: HMI60_14510.
5. dTMP <=> dTDP. ATP + dTMP <=> ADP + dTDP (R02094, EC 2.7.4.9). Catalysed by dTMP kinase: HMI60_08130, HMI60_16725.
6. dTDP <=> dTTP. ATP + dTDP <=> ADP + dTTP (R02093, EC 2.7.4.6). Catalysed by nucleoside-diphosphate kinase: ndk.

Betaine degradation, bacteria, betaine => pyruvate (module M00975, complete in this genome)
1. Betaine <=> N,N-Dimethylglycine. Betaine + NADH + H+ + Oxygen <=> N,N-Dimethylglycine + NAD+ + Formaldehyde + H2O (R13016, EC 1.14.13.251). Catalysed by glycine betaine monooxygenase A: HMI60_06390; glycine betaine monooxygenase B: HMI60_06395.
2. N,N-Dimethylglycine <=> Sarcosine. N,N-Dimethylglycine + Tetrahydrofolate + Oxygen <=> Sarcosine + 5,10-Methylenetetrahydrofolate + Hydrogen peroxide (R01564, EC 1.5.3.10). Catalysed by dimethylglycine oxidase: HMI60_06360.
3. Sarcosine <=> Glycine. Sarcosine + H2O + Oxygen <=> Glycine + Formaldehyde + Hydrogen peroxide (R00610, EC 1.5.3.1). Catalysed by sarcosine oxidase: HMI60_02010, solA (HMI60_02070), HMI60_09865; sarcosine oxidase, subunit alpha: HMI60_18555; sarcosine oxidase, subunit beta: HMI60_18545; sarcosine oxidase, subunit delta: HMI60_18550; sarcosine oxidase, subunit gamma: HMI60_18560. Alternatively: Sarcosine + Tetrahydrofolate + Oxygen <=> Glycine + 5,10-Methylenetetrahydrofolate + Hydrogen peroxide (R12967, EC 1.5.3.24). Catalysed by sarcosine oxidase, subunit alpha: HMI60_18555; sarcosine oxidase, subunit beta: HMI60_18545; sarcosine oxidase, subunit delta: HMI60_18550; sarcosine oxidase, subunit gamma: HMI60_18560.
4. Glycine <=> L-Serine. 5,10-Methylenetetrahydrofolate + Glycine + H2O <=> Tetrahydrofolate + L-Serine (R00945, EC 2.1.2.1). Catalysed by glycine hydroxymethyltransferase: HMI60_09980, HMI60_18540, HMI60_19240.
5. L-Serine <=> Pyruvate. L-Serine <=> Pyruvate + Ammonia (R00220, EC 4.3.1.17, 4.3.1.19). Catalysed by L-serine dehydratase: HMI60_01930, HMI60_08730, HMI60_18565, HMI60_19235; threonine dehydratase: HMI60_10285, HMI60_18065.

Ornithine biosynthesis, glutamate => ornithine (module M00028, complete in this genome)
1. L-Glutamate <=> N-Acetyl-L-glutamate. Acetyl-CoA + L-Glutamate <=> CoA + N-Acetyl-L-glutamate (R00259, EC 2.3.1.1). Catalysed by amino-acid N-acetyltransferase: HMI60_04990; glutamate N-acetyltransferase / amino-acid N-acetyltransferase: argJ (HMI60_11940).
2. N-Acetyl-L-glutamate <=> N-Acetyl-L-glutamate 5-phosphate. ATP + N-Acetyl-L-glutamate <=> ADP + N-Acetyl-L-glutamate 5-phosphate (R02649, EC 2.7.2.8). Catalysed by acetylglutamate kinase: argB (HMI60_11945).
3. N-Acetyl-L-glutamate 5-phosphate <=> N-Acetyl-L-glutamate 5-semialdehyde. N-Acetyl-L-glutamate 5-semialdehyde + Orthophosphate + NADP+ <=> N-Acetyl-L-glutamate 5-phosphate + NADPH + H+ (R03443, EC 1.2.1.38). Catalysed by N-acetyl-gamma-glutamyl-phosphate reductase: HMI60_11935.
4. N-Acetyl-L-glutamate 5-semialdehyde <=> N-Acetylornithine. N-Acetylornithine + 2-Oxoglutarate <=> N-Acetyl-L-glutamate 5-semialdehyde + L-Glutamate (R02283, EC 2.6.1.11). Catalysed by acetylornithine/N-succinyldiaminopimelate aminotransferase: HMI60_11950.
5. N-Acetylornithine <=> L-Ornithine. N-Acetylornithine + L-Glutamate <=> L-Ornithine + N-Acetyl-L-glutamate (R02282, EC 2.3.1.35). Catalysed by glutamate N-acetyltransferase / amino-acid N-acetyltransferase: argJ.

Guanine ribonucleotide biosynthesis, IMP => GDP,GTP (module M00050, complete in this genome)
1. IMP <=> Xanthosine 5'-phosphate. IMP + NAD+ + H2O <=> Xanthosine 5'-phosphate + NADH + H+ (R01130, EC 1.1.1.205). Catalysed by IMP dehydrogenase: HMI60_13875, guaB (HMI60_13900).
2. Xanthosine 5'-phosphate <=> GMP. ATP + Xanthosine 5'-phosphate + Ammonia <=> AMP + Diphosphate + GMP (R01230, EC 6.3.5.2). Catalysed by GMP synthase (glutamine-hydrolysing): guaA (HMI60_13850), HMI60_16490. Alternatively: ATP + Xanthosine 5'-phosphate + L-Glutamine + H2O <=> AMP + Diphosphate + GMP + L-Glutamate (R01231, EC 6.3.5.2). Catalysed by GMP synthase (glutamine-hydrolysing): guaA, HMI60_16490.
3. GMP <=> GDP. ATP + GMP <=> ADP + GDP (R00332, EC 2.7.4.8). Catalysed by guanylate kinase: gmk (HMI60_03770).
4. GDP <=> GTP. ATP + GDP <=> ADP + GTP (R00330, EC 2.7.4.6). Catalysed by nucleoside-diphosphate kinase: ndk.

Pyrimidine ribonucleotide biosynthesis, UMP => UDP/UTP,CDP/CTP (module M00052, complete in this genome)
1. UMP <=> UDP. ATP + UMP <=> ADP + UDP (R00158, EC 2.7.4.22). Catalysed by uridylate kinase: HMI60_11300.
2. UDP <=> UTP. ATP + UDP <=> ADP + UTP (R00156, EC 2.7.4.6). Catalysed by nucleoside-diphosphate kinase: ndk.
3. UTP <=> CTP. ATP + UTP + Ammonia <=> ADP + Orthophosphate + CTP (R00571, EC 6.3.4.2). Catalysed by CTP synthase: HMI60_00905. Alternatively: ATP + UTP + L-Glutamine + H2O <=> ADP + Orthophosphate + CTP + L-Glutamate (R00573, EC 6.3.4.2). Catalysed by CTP synthase: HMI60_00905.
4. CTP <=> CDP. ATP + CDP <=> ADP + CTP (R00570, EC 2.7.4.6). Catalysed by nucleoside-diphosphate kinase: ndk.

Glucuronate degradation, glucuronate => pyruvate + glyceraldehyde-3P (module M00061, complete in this genome)
1. D-Glucuronate <=> D-Fructuronate (R01482, EC 5.3.1.12). Catalysed by glucuronate isomerase: uxaC (HMI60_06560).
2. D-Fructuronate <=> D-Mannonate. D-Mannonate + NAD+ <=> D-Fructuronate + NADH + H+ (R02454, EC 1.1.1.57). Catalysed by fructuronate reductase: HMI60_06565.
3. D-Mannonate <=> 2-Dehydro-3-deoxy-D-gluconate. D-Mannonate <=> 2-Dehydro-3-deoxy-D-gluconate + H2O (R05606, EC 4.2.1.8). Catalysed by mannonate dehydratase: HMI60_06570.
4. 2-Dehydro-3-deoxy-D-gluconate <=> 2-Dehydro-3-deoxy-6-phospho-D-gluconate. ATP + 2-Dehydro-3-deoxy-D-gluconate <=> ADP + 2-Dehydro-3-deoxy-6-phospho-D-gluconate (R01541, EC 2.7.1.45). Catalysed by 2-dehydro-3-deoxygluconokinase: HMI60_19580.
5. 2-Dehydro-3-deoxy-6-phospho-D-gluconate <=> Pyruvate + D-Glyceraldehyde 3-phosphate. 2-Dehydro-3-deoxy-6-phospho-D-gluconate <=> D-Glyceraldehyde 3-phosphate + Pyruvate (R05605, EC 4.1.2.14). Catalysed by 2-dehydro-3-deoxyphosphogluconate aldolase / (4S)-4-hydroxy-2-oxoglutarate aldolase: eda (HMI60_01865), HMI60_19565.

Coenzyme A biosynthesis, pantothenate => CoA (module M00120, complete in this genome)
1. Pantothenate <=> D-4'-Phosphopantothenate. ATP + Pantothenate <=> ADP + D-4'-Phosphopantothenate (R03018, EC 2.7.1.33). Catalysed by type I pantothenate kinase: HMI60_14045.
2. D-4'-Phosphopantothenate <=> (R)-4'-Phosphopantothenoyl-L-cysteine. CTP + D-4'-Phosphopantothenate + L-Cysteine <=> CMP + Diphosphate + (R)-4'-Phosphopantothenoyl-L-cysteine (R04231, EC 6.3.2.5). Catalysed by phosphopantothenoylcysteine decarboxylase / phosphopantothenate---cysteine ligase: coaBC (HMI60_03760).
3. (R)-4'-Phosphopantothenoyl-L-cysteine <=> Pantetheine 4'-phosphate. (R)-4'-Phosphopantothenoyl-L-cysteine <=> Pantetheine 4'-phosphate + CO2 (R03269, EC 4.1.1.36). Catalysed by phosphopantothenoylcysteine decarboxylase / phosphopantothenate---cysteine ligase: coaBC.
4. Pantetheine 4'-phosphate <=> Dephospho-CoA. ATP + Pantetheine 4'-phosphate <=> Diphosphate + Dephospho-CoA (R03035, EC 2.7.7.3). Catalysed by pantetheine-phosphate adenylyltransferase: coaD (HMI60_04800).
5. Dephospho-CoA <=> CoA. ATP + Dephospho-CoA <=> ADP + CoA (R00130, EC 2.7.1.24). Catalysed by dephospho-CoA kinase: HMI60_02765.

GABA (gamma-Aminobutyrate) shunt (module M00027, complete in this genome)
1. L-Glutamate <=> 4-Aminobutanoate. L-Glutamate <=> 4-Aminobutanoate + CO2 (R00261, EC 4.1.1.15). Catalysed by glutamate decarboxylase: HMI60_19130.
2. 4-Aminobutanoate <=> Succinate semialdehyde. 4-Aminobutanoate + 2-Oxoglutarate <=> Succinate semialdehyde + L-Glutamate (R01648, EC 2.6.1.19). Catalysed by 4-aminobutyrate aminotransferase: HMI60_02065; 4-aminobutyrate aminotransferase / (S)-3-amino-2-methylpropionate transaminase / 5-aminovalerate transaminase: gabT (HMI60_14960).
3. Succinate semialdehyde <=> Succinate. Succinate semialdehyde + NAD+ + H2O <=> Succinate + NADH + H+ (R00713, EC 1.2.1.16). Catalysed by succinate-semialdehyde dehydrogenase / glutarate-semialdehyde dehydrogenase: HMI60_02060, HMI60_10495, HMI60_17415. Alternatively: Succinate semialdehyde + NADP+ + H2O <=> Succinate + NADPH + H+ (R00714, EC 1.2.1.16, 1.2.1.79). Catalysed by succinate-semialdehyde dehydrogenase / glutarate-semialdehyde dehydrogenase: HMI60_02060, HMI60_10495, HMI60_17415.

Methionine degradation (module M00035, complete in this genome)
1. L-Methionine <=> S-Adenosyl-L-methionine. Orthophosphate + Diphosphate + S-Adenosyl-L-methionine <=> ATP + L-Methionine + H2O (R00177, EC 2.5.1.6). Catalysed by S-adenosylmethionine synthetase: HMI60_03755.
2. S-Adenosyl-L-methionine <=> S-Adenosyl-L-homocysteine. S-Adenosyl-L-methionine + DNA cytosine <=> S-Adenosyl-L-homocysteine + 5-Methylcytosine in DNA (R04858, EC 2.1.1.37). Catalysed by DNA (cytosine-5)-methyltransferase 1: dcm (HMI60_09700).
3. S-Adenosyl-L-homocysteine <=> L-Homocysteine. S-Adenosyl-L-homocysteine + H2O <=> Adenosine + L-Homocysteine (R00192, EC 3.13.2.1). Catalysed by adenosylhomocysteinase: HMI60_10445.
4. L-Serine + L-Homocysteine <=> L-Cystathionine. L-Serine + L-Homocysteine <=> L-Cystathionine + H2O (R01290, EC 4.2.1.22). Catalysed by cystathionine beta-synthase: HMI60_14750, HMI60_17680.

Adenine ribonucleotide biosynthesis, IMP => ADP,ATP (module M00049, complete in this genome)
1. IMP <=> N6-(1,2-Dicarboxyethyl)-AMP. GTP + IMP + L-Aspartate <=> GDP + Orthophosphate + N6-(1,2-Dicarboxyethyl)-AMP (R01135, EC 6.3.4.4). Catalysed by adenylosuccinate synthase: HMI60_06705.
2. N6-(1,2-Dicarboxyethyl)-AMP <=> AMP. N6-(1,2-Dicarboxyethyl)-AMP <=> Fumarate + AMP (R01083, EC 4.3.2.2). Catalysed by adenylosuccinate lyase: purB.
3. AMP <=> ADP. ATP + AMP <=> 2 ADP (R00127, EC 2.7.4.3). Catalysed by adenylate kinase: HMI60_14200, HMI60_16550.
4. ADP <=> ATP. ATP + NDP <=> ADP + Nucleoside triphosphate (R00331, EC 2.7.4.6). Catalysed by nucleoside-diphosphate kinase: ndk.

C1-unit interconversion, prokaryotes (module M00140, complete in this genome)
1. Tetrahydrofolate <=> 5,10-Methylenetetrahydrofolate. Reaction R00945 (HMI60_09980, HMI60_18540, HMI60_19240), as in step 4 of module M00975.
2. 5,10-Methylenetetrahydrofolate <=> 5,10-Methenyltetrahydrofolate. 5,10-Methylenetetrahydrofolate + NADP+ <=> 5,10-Methenyltetrahydrofolate + NADPH (R01220, EC 1.5.1.5). Catalysed by methylenetetrahydrofolate dehydrogenase (NADP+) / methenyltetrahydrofolate cyclohydrolase: HMI60_06350, HMI60_09985.
3. 5,10-Methenyltetrahydrofolate <=> 10-Formyltetrahydrofolate. 5,10-Methenyltetrahydrofolate + H2O <=> 10-Formyltetrahydrofolate + H+ (R01655, EC 3.5.4.9). Catalysed by methylenetetrahydrofolate dehydrogenase (NADP+) / methenyltetrahydrofolate cyclohydrolase: HMI60_06350, HMI60_09985; methenyltetrahydrofolate cyclohydrolase: HMI60_06355.
4. 10-Formyltetrahydrofolate <=> Tetrahydrofolate. Tetrahydrofolate + Formate + ATP <=> ADP + Orthophosphate + 10-Formyltetrahydrofolate (R00943, EC 6.3.4.3). Catalysed by formate--tetrahydrofolate ligase: HMI60_14000.

Formaldehyde assimilation, ribulose monophosphate pathway (module M00345, complete in this genome)
1. D-Ribulose 5-phosphate + Formaldehyde <=> D-arabino-Hex-3-ulose 6-phosphate (R05338, EC 4.1.2.43). Catalysed by 3-hexulose-6-phosphate synthase: hxlA (HMI60_06410).
2. D-arabino-Hex-3-ulose 6-phosphate <=> D-Fructose 6-phosphate (R05339, EC 5.3.1.27). Catalysed by 6-phospho-3-hexuloisomerase: hxlB (HMI60_06405).
3. D-Fructose 6-phosphate <=> D-Fructose 1,6-bisphosphate. Reaction R00756 (HMI60_14435), as in step 3 of module M00001.
4. D-Fructose 1,6-bisphosphate <=> D-Glyceraldehyde 3-phosphate. Reaction R01068 (fbaA, HMI60_11100), as in step 4 of module M00001.

Histidine degradation, histidine => N-formiminoglutamate => glutamate (module M00045, complete in this genome)
1. L-Histidine <=> Urocanate. L-Histidine <=> Urocanate + Ammonia (R01168, EC 4.3.1.3). Catalysed by histidine ammonia-lyase: hutH (HMI60_06035), HMI60_17685.
2. Urocanate <=> 4-Imidazolone-5-propanoate. 4-Imidazolone-5-propanoate <=> Urocanate + H2O (R02914, EC 4.2.1.49). Catalysed by urocanate hydratase: HMI60_06030.
3. 4-Imidazolone-5-propanoate <=> N-Formimino-L-glutamate. 4-Imidazolone-5-propanoate + H2O <=> N-Formimino-L-glutamate (R02288, EC 3.5.2.7). Catalysed by imidazolonepropionase: HMI60_11075.
4. N-Formimino-L-glutamate <=> N-Formyl-L-glutamate. Reaction R02286.
5. N-Formyl-L-glutamate <=> L-Glutamate. Reaction R00525.
  Alternative to steps 4-5: N-Formimino-L-glutamate <=> L-Glutamate. N-Formimino-L-glutamate + H2O <=> L-Glutamate + Formamide (R02285, EC 3.5.3.8). Catalysed by formiminoglutamase: hutG (HMI60_06065).

UDP-Glc biosynthesis, Glc => UDP-Glc (module M00549, complete in this genome)
1. alpha-D-Glucose <=> alpha-D-Glucose 6-phosphate. Reaction R01786 (HMI60_00330, HMI60_01095, HMI60_07855, HMI60_11090), as in step 1 of module M00001. Alternatively: Reaction R02189 (HMI60_01290), as in step 1 of module M00001.
2. alpha-D-Glucose 6-phosphate <=> D-Glucose 1-phosphate. D-Glucose 1-phosphate <=> alpha-D-Glucose 6-phosphate (R00959, EC 5.4.2.2). Catalysed by phosphoglucomutase: HMI60_00600.
3. D-Glucose 1-phosphate <=> UDP-glucose. UTP + D-Glucose 1-phosphate <=> Diphosphate + UDP-glucose (R00289, EC 2.7.7.9). Catalysed by UTP--glucose-1-phosphate uridylyltransferase: galU (HMI60_13825).

Betaine biosynthesis, choline => betaine (module M00555, complete in this genome)
1. Choline <=> Betaine aldehyde. Choline + Oxygen <=> Betaine aldehyde + Hydrogen peroxide (R01022, EC 1.1.3.17). Catalysed by choline oxidase: HMI60_06485.
2. Betaine aldehyde <=> Betaine. Betaine aldehyde + NAD+ + H2O <=> Betaine + NADH + 2 H+ (R02565, EC 1.2.1.8). Catalysed by betaine-aldehyde dehydrogenase: HMI60_06490, HMI60_14965. Alternatively: Betaine aldehyde + NADP+ + H2O <=> Betaine + NADPH + 2 H+ (R02566, EC 1.2.1.8). Catalysed by betaine-aldehyde dehydrogenase: HMI60_06490, HMI60_14965. Alternatively: Betaine aldehyde + Oxygen + H2O <=> Betaine + Hydrogen peroxide (R08211, EC 1.1.3.17). Catalysed by choline oxidase: HMI60_06485.

Glycine cleavage system (module M00621, complete in this genome)
1. Glycine + Lipoylprotein <=> [Protein]-S8-aminomethyldihydrolipoyllysine + CO2 (R03425, EC 1.4.4.2). Catalysed by glycine cleavage system P protein (glycine dehydrogenase): gcvP (HMI60_08715), gcvP (HMI60_19255).
2. [Protein]-S8-aminomethyldihydrolipoyllysine + Tetrahydrofolate <=> Dihydrolipoylprotein + 5,10-Methylenetetrahydrofolate + Ammonia (R04125, EC 2.1.2.10). Catalysed by glycine cleavage system T protein (aminomethyltransferase): gcvT (HMI60_08720), gcvT (HMI60_19250).
3. Dihydrolipoylprotein <=> Lipoylprotein. Dihydrolipoylprotein + NAD+ <=> Lipoylprotein + NADH + H+ (R03815, EC 1.8.1.4). Catalysed by dihydrolipoyl dehydrogenase: lpdA.
4. From the substrate of step 2: Glycine + Tetrahydrofolate <=> Ammonia + 5,10-Methylenetetrahydrofolate. Glycine + Tetrahydrofolate + NAD+ <=> 5,10-Methylenetetrahydrofolate + Ammonia + CO2 + NADH + H+ (R01221, EC 1.4.1.27). Catalysed by glycine cleavage system P protein (glycine dehydrogenase): gcvP; dihydrolipoyl dehydrogenase: lpdA; glycine cleavage system T protein (aminomethyltransferase): gcvT; glycine cleavage system H protein: gcvH (HMI60_01055), gcvH (HMI60_08725), gcvH (HMI60_19245).

Galactose degradation, Leloir pathway, galactose => alpha-D-glucose-1P (module M00632, complete in this genome)
1. D-Galactose <=> alpha-D-Galactose (R10619, EC 5.1.3.3). Catalysed by aldose 1-epimerase: HMI60_10275, HMI60_17950.
2. alpha-D-Galactose <=> alpha-D-Galactose 1-phosphate. ATP + alpha-D-Galactose <=> ADP + alpha-D-Galactose 1-phosphate (R01092, EC 2.7.1.6). Catalysed by galactokinase: galK (HMI60_10265).
3. alpha-D-Galactose 1-phosphate + UDP-glucose <=> UDP-alpha-D-galactose + D-Glucose 1-phosphate. UDP-glucose + alpha-D-Galactose 1-phosphate <=> D-Glucose 1-phosphate + UDP-alpha-D-galactose (R00955, EC 2.7.7.12). Catalysed by UDPglucose--hexose-1-phosphate uridylyltransferase: galT (HMI60_10270).
4. UDP-alpha-D-galactose <=> UDP-glucose. UDP-glucose <=> UDP-alpha-D-galactose (R00291, EC 5.1.3.2). Catalysed by UDP-glucose 4-epimerase: HMI60_00725, galE (HMI60_13545), galE (HMI60_15275).

Leucine biosynthesis, 2-oxoisovalerate => 2-oxoisocaproate (module M00432, complete in this genome)
1. 3-Methyl-2-oxobutanoic acid + Acetyl-CoA <=> alpha-Isopropylmalate. alpha-Isopropylmalate + CoA <=> Acetyl-CoA + 3-Methyl-2-oxobutanoic acid + H2O (R01213, EC 2.3.3.13). Catalysed by 2-isopropylmalate synthase: leuA (HMI60_03605).
2. alpha-Isopropylmalate => (2R,3S)-3-Isopropylmalate. alpha-Isopropylmalate <=> 2-Isopropylmaleate + H2O (R03968, EC 4.2.1.33). Catalysed by 3-isopropylmalate/(R)-2-methylmalate dehydratase large subunit: leuC (HMI60_04865); 3-isopropylmalate/(R)-2-methylmalate dehydratase small subunit: leuD (HMI60_04860). Then: (2R,3S)-3-Isopropylmalate <=> 2-Isopropylmaleate + H2O (R04001, EC 4.2.1.33). Catalysed by 3-isopropylmalate/(R)-2-methylmalate dehydratase large subunit: leuC; 3-isopropylmalate/(R)-2-methylmalate dehydratase small subunit: leuD.
3. (2R,3S)-3-Isopropylmalate <=> 4-Methyl-2-oxopentanoate. (2R,3S)-3-Isopropylmalate + NAD+ <=> (2S)-2-Isopropyl-3-oxosuccinate + NADH + H+ (R04426, EC 1.1.1.85). Catalysed by 3-isopropylmalate dehydrogenase: HMI60_12005. Then: 4-Methyl-2-oxopentanoate + CO2 <=> (2S)-2-Isopropyl-3-oxosuccinate (R01652). Non-enzymatic.

dTDP-L-Rha biosynthesis, Glc-1P => dTDP-L-Rha (module M00793, complete in this genome)
1. D-Glucose 1-phosphate <=> dTDP-glucose. dTTP + D-Glucose 1-phosphate <=> Diphosphate + dTDP-glucose (R02328, EC 2.7.7.24). Catalysed by glucose-1-phosphate thymidylyltransferase: rfbA (HMI60_03275).
2. dTDP-glucose <=> dTDP-4-oxo-6-deoxy-D-glucose. dTDP-glucose <=> dTDP-4-oxo-6-deoxy-D-glucose + H2O (R06513, EC 4.2.1.46). Catalysed by dTDP-glucose 4,6-dehydratase: rfbB (HMI60_03270).
3. dTDP-4-oxo-6-deoxy-D-glucose <=> dTDP-4-dehydro-beta-L-rhamnose (R06514, EC 5.1.3.13). Catalysed by dTDP-4-dehydrorhamnose 3,5-epimerase/reductase: HMI60_03265.
4. dTDP-4-dehydro-beta-L-rhamnose <=> dTDP-L-rhamnose. dTDP-L-rhamnose + NADP+ <=> dTDP-4-dehydro-beta-L-rhamnose + NADPH + H+ (R02777, EC 1.1.1.133). Catalysed by dTDP-4-dehydrorhamnose 3,5-epimerase/reductase: HMI60_03265.

Lipoic acid biosynthesis, plants and bacteria, octanoyl-ACP => dihydrolipoyl-E2/H (module M00881, complete in this genome)
1. Octanoyl-[acp] <=> [Lipoyl-carrier protein E2]-N6-octanoyl-L-lysine. Octanoyl-[acp] + Lipoyl-carrier protein E2 <=> [Lipoyl-carrier protein E2]-N6-octanoyl-L-lysine + Acyl-carrier protein (R12427, EC 2.3.1.181). Catalysed by lipoyl(octanoyl) transferase: lipB (HMI60_01355).
2. [Lipoyl-carrier protein E2]-N6-octanoyl-L-lysine <=> Enzyme N6-(dihydrolipoyl)lysine. [Lipoyl-carrier protein E2]-N6-octanoyl-L-lysine + [Fe-S] cluster scaffold protein carrying a [4Fe-4S]2+ cluster + 2 S-Adenosyl-L-methionine + 2 Reduced [2Fe-2S] ferredoxin + 8 H+ <=> Enzyme N6-(dihydrolipoyl)lysine + [Fe-S] cluster scaffold protein + 2 Hydrogen sulfide + 4 Fe2+ + 2 L-Methionine + 2 5'-Deoxyadenosine + 2 Oxidized [2Fe-2S] ferredoxin (R12423, EC 2.8.1.8). Catalysed by lipoyl synthase: lipA (HMI60_01350), lipA (HMI60_19230).
3. From the substrate of step 1: Octanoyl-[acp] <=> [Glycine cleavage system H]-N6-octanoyl-L-lysine. Octanoyl-[acp] + Glycine cleavage system H <=> [Glycine cleavage system H]-N6-octanoyl-L-lysine + Acyl-carrier protein (R12428, EC 2.3.1.181). Catalysed by lipoyl(octanoyl) transferase: lipB.
4. [Glycine cleavage system H]-N6-octanoyl-L-lysine <=> Dihydrolipoylprotein. [Glycine cleavage system H]-N6-octanoyl-L-lysine + [Fe-S] cluster scaffold protein carrying a [4Fe-4S]2+ cluster + 2 S-Adenosyl-L-methionine + 2 Reduced [2Fe-2S] ferredoxin + 8 H+ <=> Dihydrolipoylprotein + [Fe-S] cluster scaffold protein + 2 Hydrogen sulfide + 4 Fe2+ + 2 L-Methionine + 2 5'-Deoxyadenosine + 2 Oxidized [2Fe-2S] ferredoxin (R12424, EC 2.8.1.8). Catalysed by lipoyl synthase: lipA.

Serine biosynthesis, glycerate-3P => serine (module M00020, complete in this genome)
1. 3-Phospho-D-glycerate <=> 3-Phosphonooxypyruvate. 3-Phospho-D-glycerate + NAD+ <=> 3-Phosphonooxypyruvate + NADH + H+ (R01513, EC 1.1.1.95). Catalysed by D-3-phosphoglycerate dehydrogenase / 2-oxoglutarate reductase: HMI60_12045.
2. 3-Phosphonooxypyruvate <=> O-Phospho-L-serine. O-Phospho-L-serine + 2-Oxoglutarate <=> 3-Phosphonooxypyruvate + L-Glutamate (R04173, EC 2.6.1.52). Catalysed by phosphoserine aminotransferase: HMI60_08860.
3. O-Phospho-L-serine <=> L-Serine. O-Phospho-L-serine + H2O <=> L-Serine + Orthophosphate (R00582, EC 3.1.3.3). Catalysed by phosphoserine phosphatase: serB (HMI60_03060).

C10-C20 isoprenoid biosynthesis, bacteria (module M00364, complete in this genome)
1. Dimethylallyl diphosphate + Isopentenyl diphosphate <=> Geranyl diphosphate. Dimethylallyl diphosphate + Isopentenyl diphosphate <=> Diphosphate + Geranyl diphosphate (R01658, EC 2.5.1.1). Catalysed by geranylgeranyl diphosphate synthase, type I: HMI60_01140; geranylgeranyl diphosphate synthase, type II: HMI60_05770.
2. Geranyl diphosphate + Isopentenyl diphosphate <=> trans,trans-Farnesyl diphosphate. Geranyl diphosphate + Isopentenyl diphosphate <=> Diphosphate + trans,trans-Farnesyl diphosphate (R02003, EC 2.5.1.10). Catalysed by geranylgeranyl diphosphate synthase, type I: HMI60_01140; geranylgeranyl diphosphate synthase, type II: HMI60_05770.
3. trans,trans-Farnesyl diphosphate + Isopentenyl diphosphate <=> Geranylgeranyl diphosphate. trans,trans-Farnesyl diphosphate + Isopentenyl diphosphate <=> Diphosphate + Geranylgeranyl diphosphate (R02061, EC 2.5.1.29). Catalysed by geranylgeranyl diphosphate synthase, type I: HMI60_01140; geranylgeranyl diphosphate synthase, type II: HMI60_05770.

Proline biosynthesis, glutamate => proline (module M00015, complete in this genome)
1. L-Glutamate <=> L-Glutamyl 5-phosphate. ATP + L-Glutamate <=> ADP + L-Glutamyl 5-phosphate (R00239, EC 2.7.2.11). Catalysed by glutamate 5-kinase: HMI60_04250.
2. L-Glutamyl 5-phosphate <=> L-Glutamate 5-semialdehyde. L-Glutamate 5-semialdehyde + Orthophosphate + NADP+ <=> L-Glutamyl 5-phosphate + NADPH + H+ (R03313, EC 1.2.1.41). Catalysed by glutamate-5-semialdehyde dehydrogenase: HMI60_04245.
3. L-Glutamate 5-semialdehyde <=> (S)-1-Pyrroline-5-carboxylate. L-Glutamate 5-semialdehyde <=> (S)-1-Pyrroline-5-carboxylate + H2O (R03314). Non-enzymatic.
4. (S)-1-Pyrroline-5-carboxylate <=> L-Proline. L-Proline + NADP+ <=> (S)-1-Pyrroline-5-carboxylate + NADPH + H+ (R01251, EC 1.5.1.2). Catalysed by pyrroline-5-carboxylate reductase: HMI60_16000.

Arginine biosynthesis, ornithine => arginine (module M00844, complete in this genome)
1. Carbamoyl phosphate + L-Ornithine <=> L-Citrulline. Carbamoyl phosphate + L-Ornithine <=> Orthophosphate + L-Citrulline (R01398, EC 2.1.3.3). Catalysed by ornithine carbamoyltransferase: argF (HMI60_11955).
2. L-Citrulline + L-Aspartate <=> N-(L-Arginino)succinate. ATP + L-Citrulline + L-Aspartate <=> AMP + Diphosphate + N-(L-Arginino)succinate (R01954, EC 6.3.4.5). Catalysed by argininosuccinate synthase: HMI60_11965.
3. N-(L-Arginino)succinate <=> L-Arginine + Fumarate. N-(L-Arginino)succinate <=> Fumarate + L-Arginine (R01086, EC 4.3.2.1). Catalysed by argininosuccinate lyase: argH (HMI60_11970).

GDP-Man biosynthesis, Fru-6P => GDP-Man (module M01000, complete in this genome)
1. D-Fructose 6-phosphate <=> D-Mannose 6-phosphate. D-Mannose 6-phosphate <=> D-Fructose 6-phosphate (R00772, EC 5.3.1.8). Catalysed by mannose-6-phosphate isomerase: manA (HMI60_10385).
2. D-Mannose 6-phosphate <=> D-Mannose 1-phosphate (R01818, EC 5.4.2.8). Catalysed by phosphomannomutase: HMI60_07940, HMI60_10780, HMI60_17430.
3. D-Mannose 1-phosphate <=> GDP-mannose. GTP + D-Mannose 1-phosphate <=> Diphosphate + GDP-mannose (R00885, EC 2.7.7.13). Catalysed by mannose-1-phosphate guanylyltransferase: HMI60_10080.

Cysteine biosynthesis, serine => cysteine (module M00021, complete in this genome)
1. L-Serine <=> O-Acetyl-L-serine. L-Serine + Acetyl-CoA <=> O-Acetyl-L-serine + CoA (R00586, EC 2.3.1.30). Catalysed by serine O-acetyltransferase: cysE (HMI60_04515).
2. O-Acetyl-L-serine + Hydrogen sulfide <=> L-Cysteine. O-Acetyl-L-serine + Hydrogen sulfide <=> L-Cysteine + Acetate (R00897, EC 2.5.1.47). Catalysed by cysteine synthase: cysK (HMI60_04510), HMI60_12655.

Proline degradation, proline => glutamate (module M00970, complete in this genome)
1. L-Proline <=> (S)-1-Pyrroline-5-carboxylate. L-Proline + Quinone <=> (S)-1-Pyrroline-5-carboxylate + Hydroquinone (R01253, EC 1.5.5.2). Catalysed by RHH-type transcriptional regulator, proline utilization regulon repressor / proline dehydrogenase / delta 1-pyrroline-5-carboxylate dehydrogenase: HMI60_07140.
2. (S)-1-Pyrroline-5-carboxylate <=> L-Glutamate 5-semialdehyde. L-Glutamate 5-semialdehyde <=> (S)-1-Pyrroline-5-carboxylate + H2O (R03314). Non-enzymatic.
3. L-Glutamate 5-semialdehyde <=> L-Glutamate. L-Glutamate 5-semialdehyde + NADP+ + H2O <=> L-Glutamate + NADPH + H+ (R13148, EC 1.2.1.88). Catalysed by RHH-type transcriptional regulator, proline utilization regulon repressor / proline dehydrogenase / delta 1-pyrroline-5-carboxylate dehydrogenase: HMI60_07140.

beta-Oxidation (module M00087, partly present)
1. Palmitoyl-CoA <=> trans-Hexadec-2-enoyl-CoA. Palmitoyl-CoA + FAD <=> trans-Hexadec-2-enoyl-CoA + FADH2 (R01279, EC 1.3.3.6). Catalysed by acyl-CoA oxidase: HMI60_03140.
2. trans-Hexadec-2-enoyl-CoA <=> (S)-3-Hydroxyhexadecanoyl-CoA. (S)-3-Hydroxyhexadecanoyl-CoA <=> trans-Hexadec-2-enoyl-CoA + H2O (R04738, EC 4.2.1.17). Catalysed by enoyl-CoA hydratase: HMI60_06450.
3. (S)-3-Hydroxyhexadecanoyl-CoA <=> 3-Oxopalmitoyl-CoA. Reaction R04737.
4. 3-Oxopalmitoyl-CoA <=> Tetradecanoyl-CoA + Acetyl-CoA. Tetradecanoyl-CoA + Acetyl-CoA <=> CoA + 3-Oxopalmitoyl-CoA (R03991, EC 2.3.1.16). Catalysed by acetyl-CoA acyltransferase: HMI60_01595.
5. Tetradecanoyl-CoA <=> trans-Tetradec-2-enoyl-CoA. Tetradecanoyl-CoA + FAD <=> trans-Tetradec-2-enoyl-CoA + FADH2 (R03990, EC 1.3.3.6). Catalysed by acyl-CoA oxidase: HMI60_03140.
6. trans-Tetradec-2-enoyl-CoA <=> (S)-3-Hydroxytetradecanoyl-CoA. (S)-3-Hydroxytetradecanoyl-CoA <=> trans-Tetradec-2-enoyl-CoA + H2O (R04740, EC 4.2.1.17). Catalysed by enoyl-CoA hydratase: HMI60_06450.
7. (S)-3-Hydroxytetradecanoyl-CoA <=> 3-Oxotetradecanoyl-CoA. Reaction R04739.
8. 3-Oxotetradecanoyl-CoA <=> Lauroyl-CoA + Acetyl-CoA. Lauroyl-CoA + Acetyl-CoA <=> CoA + 3-Oxotetradecanoyl-CoA (R03858, EC 2.3.1.16). Catalysed by acetyl-CoA acyltransferase: HMI60_01595.
9. Lauroyl-CoA <=> 2-trans-Dodecenoyl-CoA. Lauroyl-CoA + FAD <=> 2-trans-Dodecenoyl-CoA + FADH2 (R03857, EC 1.3.3.6). Catalysed by acyl-CoA oxidase: HMI60_03140.
